Fatty acid elongation in Lactobacillus jensenii
Subsystem of 109790.33 (emmamglass/ProbioticsAndWomensHealth), a genome-scale metabolic model of Lactobacillus jensenii. It holds 15 reactions and 3 genes.
The model file names no subsystems; reactions are grouped by the subsystem or pathway that their identifiers have in BiGG, VMH, KEGG or MetaCyc, so a group may be only a fragment of its pathway.
Gene identifiers with a prefix, such as dex:HWD60_13890, appear to be sequence matches in KEGG and can belong to other species.

1. (3S)-3-Hydroxyacyl-CoA hydro-lyase (rxn06216_c), EC 4.2.1.-, 4.2.1.134, 4.2.1.17
   (S)-3-Hydroxyacyl-CoA ⇌ trans-2-Enoyl-CoA + H2O  (cytosol)
   Genes: dex:HWD60_13890

2. Acetyl-Coa C-Acyltransferase, Putative / 3-Ketoacyl-Coa Thiolase, Putative (rxn19980_c), EC 2.3.1.16, 2.3.1.9
   Acetyl-CoA + Butyryl-CoA ⇌ 3-Oxohexanoyl-CoA + CoA  (cytosol)
   Genes: lje:BUE77_02950

3. 3-Hydroxyacyl-Coa Dehydrogenase (C6:0) (rxn34734_c), EC 1.1.1.211, 1.1.1.35
   NADH + H+ + 3-Oxohexanoyl-CoA ⇌ NAD + (S)-Hydroxyhexanoyl-CoA  (cytosol)
   Genes: lje:BUE77_06845

4. Enoyl-Coa Hydratase (C6:0) (rxn34728_c), EC 4.2.1.-, 4.2.1.17, 4.2.1.74
   (S)-Hydroxyhexanoyl-CoA ⇌ (2E)-Hexenoyl-CoA + H2O  (cytosol)
   Genes: dex:HWD60_13890

5. 3-Hydroxyacyl-Coa Dehydrogenase (C16:0) (rxn34739_c), EC 1.1.1.211, 1.1.1.35
   3-Oxopalmitoyl-CoA + NADH + H+ ⇌ NAD + (S)-3-Hydroxyhexadecanoyl-CoA  (cytosol)
   Genes: lje:BUE77_06845

6. Enoyl-Coa Hydratase (C16:0) (rxn34733_c), EC 4.2.1.17, 4.2.1.74
   (S)-3-Hydroxyhexadecanoyl-CoA ⇌ (2E)-Hexadecenoyl-CoA + H2O  (cytosol)
   Genes: dex:HWD60_13890

7. 3-Hydroxyacyl-Coa Dehydrogenase (C8:0) (rxn34735_c), EC 1.1.1.211, 1.1.1.35
   3-Oxooctanoyl-CoA + NADH + H+ ⇌ NAD + (S)-Hydroxyoctanoyl-CoA  (cytosol)
   Genes: lje:BUE77_06845

8. Enoyl-Coa Hydratase (C8:0) (rxn34729_c), EC 4.2.1.17, 4.2.1.74
   (S)-Hydroxyoctanoyl-CoA ⇌ (2E)-Octenoyl-CoA + H2O  (cytosol)
   Genes: dex:HWD60_13890

9. (3S)-3-Hydroxyacyl-CoA:NAD+ oxidoreductase (rxn06037_c), EC 1.1.1.-, 1.1.1.211, 1.1.1.35
   (S)-3-Hydroxyacyl-CoA + NAD ⇌ 3-Oxoacyl-CoA + NADH + H+  (cytosol)
   Genes: lje:BUE77_06845

10. 3-Hydroxyacyl-Coa Dehydrogenase (C10:0) (rxn34736_c), EC 1.1.1.211, 1.1.1.35
   3-Oxodecanoyl-CoA + NADH + H+ ⇌ NAD + (S)-Hydroxydecanoyl-CoA  (cytosol)
   Genes: lje:BUE77_06845

11. Enoyl-Coa Hydratase (C10:0) (rxn34730_c), EC 4.2.1.17, 4.2.1.74
   (S)-Hydroxydecanoyl-CoA ⇌ (2E)-Decenoyl-CoA + H2O  (cytosol)
   Genes: dex:HWD60_13890

12. 3-Hydroxyacyl-Coa Dehydrogenase (C12:0) (rxn34737_c), EC 1.1.1.211, 1.1.1.35
   3-Oxododecanoyl-CoA + NADH + H+ ⇌ NAD + (S)-3-Hydroxydodecanoyl-CoA  (cytosol)
   Genes: lje:BUE77_06845

13. Enoyl-Coa Hydratase (C12:0) (rxn34731_c), EC 4.2.1.17, 4.2.1.74
   (S)-3-Hydroxydodecanoyl-CoA ⇌ (2E)-Dodecenoyl-CoA + H2O  (cytosol)
   Genes: dex:HWD60_13890

14. 3-Hydroxyacyl-Coa Dehydrogenase (C14:0) (rxn34738_c), EC 1.1.1.211, 1.1.1.35
   3-Oxotetradecanoyl-CoA + NADH + H+ ⇌ NAD + (S)-3-Hydroxytetradecanoyl-CoA  (cytosol)
   Genes: lje:BUE77_06845

15. Enoyl-Coa Hydratase (C14:0) (rxn34732_c), EC 4.2.1.17, 4.2.1.74
   (S)-3-Hydroxytetradecanoyl-CoA ⇌ (2E)-Tetradecenoyl-CoA + H2O  (cytosol)
   Genes: dex:HWD60_13890